One subsystem of RAW264_7_withacetate_lactate (mabouelkheirdepauw/modelwithlactateandacetate), a genome-scale metabolic model of Mus musculus: 15 reactions and 11 genes.

reaction | equation | compartment | EC | gene rule | PMID
Sphingoid base-phosphate phosphatase (sphinganine 1-phosphatase), endoplasmic reticulum | H2O + Sphingosine 1-phosphate -> Phosphate + Sphingosine | endoplasmic_reticulum | 3.1.3.4 | Sgpp1 | -
Serine C palmitoyltransferase | H+ + Palmitoyl-CoA (n-C16:0CoA) + L-Serine -> 3-Dehydrosphinganine + CO2 + Coenzyme A | cytoplasm | 2.3.1.50 | Sptlc1 and Sptlc2 | -
3 Dehydrosphinganine reductase | 3-Dehydrosphinganine + H+ + Nicotinamide adenine dinucleotide phosphate - reduced -> Nicotinamide adenine dinucleotide phosphate + Sphinganine | cytoplasm | 1.1.1.102 | Kdsr | -
Dihydrosphingosine N-acyltransferase | R total Coenzyme A + Sphinganine -> Coenzyme A + dihydroceramide (homo sapiens) + H+ | cytoplasm | - | - | -
Dihydroceramide desaturase | dihydroceramide (homo sapiens) + Nicotinamide adenine dinucleotide phosphate -> ceramide (homo sapiens) + H+ + Nicotinamide adenine dinucleotide phosphate - reduced | cytoplasm | - | (Degs1) or (Degs1) | -
Ceramide kinase | ATP + ceramide (homo sapiens) -> ADP + Ceramide 1-phosphate + H+ | cytoplasm | - | (Cerk) or (Cerk) | -
Sphingomyelin synthase (homo sapiens) | ceramide (homo sapiens) + Phosphatidylcholine (homo sapiens) -> diacylglycerol (homo sapiens) + sphingomyelin (homo sapiens) | cytoplasm | - | Sgms1 | -
Sphingomyelin deacylase | H2O + sphingomyelin (homo sapiens) -> R total + sphingosylphosphorylcholine (homo sapiens) | cytoplasm | - | - | -
Sphingomyelinase | H2O + sphingosylphosphorylcholine (homo sapiens) -> Choline phosphate + H+ + Sphingosine | cytoplasm | - | - | -
Sphingosine kinase | ATP + Sphingosine -> ADP + H+ + Sphingosine 1-phosphate | cytoplasm | 2.7.1.91 | Sphk2 | -
Dihydroceramide desaturase | dihydroceramide (homo sapiens) + Flavin adenine dinucleotide oxidized -> ceramide (homo sapiens) + Flavin adenine dinucleotide reduced | cytoplasm | - | (Degs1) or (Degs1) | -
Sphingolipid long chain base kinase  sphinganine | ATP + Sphinganine -> ADP + H+ + Sphinganine 1-phosphate | cytoplasm | 2.7.1.91 | Sphk2 | -
Sphingosine-1-phosphate lyase | H2O + Sphingosine 1-phosphate -> Ethanolamine phosphate + H+ + Hexadecanoate (n-C16:0) | endoplasmic_reticulum | - | Sgpl1 | -
Sphingomyelin phosphodiesterase 3, neutral membrane (neutral sphingomyelinase II) | H2O + sphingomyelin (homo sapiens) -> Choline phosphate + ceramide (homo sapiens) + H+ | lysosome | - | (Smpd3) or (Smpd3) | -
N-acylsphingosine amidohydrolase | ceramide (homo sapiens) + H2O -> R total + Sphingosine | lysosome | - | (Asah1) or (Asah1) | -

Subsystem: Sphingolipid Metabolism